Reactions with no subsystem in Aciduliprofundum boonei (strain DSM 19572 / T469) (part 2 of 2)
Subsystem of Path2Models BMID000000141963, a genome-scale metabolic model of Aciduliprofundum boonei (strain DSM 19572 / T469). It holds 218 reactions and 194 genes.

102. MNXR62033_i, EC 5.4.99.2
   (R)-methylmalonyl-CoA <=> succinyl-CoA  (intracellular)
   Genes: MetaCyc_GJNL_1404_MONOMER

103. MNXR64187_i, EC 6.2.1.5
   ADP + phosphate + succinyl-CoA <=> CoA + succinate(2-) + ATP  (intracellular)
   Genes: MetaCyc_GJNL_1019_MONOMER or MetaCyc_GJNL_1250_MONOMER or MetaCyc_GJNL_1018_MONOMER

104. MNXR64188_i, EC 6.2.1.4
   H(+) + CoA + succinate(2-) + GTP <=> GDP(2-) + phosphate + succinyl-CoA  (intracellular)
   Genes: MetaCyc_GJNL_1019_MONOMER or MetaCyc_GJNL_1250_MONOMER

105. MNXR63852_i, EC 2.3.1.61
   H(+) + a [2-oxoglutarate dehydrogenase E2 protein] N6-dihydrolipoyl-L-lysine + succinyl-CoA <=> CoA + a [2-oxoglutarate dehydrogenase E2 protein] N6-S-succinyldihydrolipoyl-L-lysine  (intracellular)

106. MNXR19607_i, EC 1.2.4.2
   2 H(+) + a [2-oxoglutarate dehydrogenase E2 protein] N6-lipoyl-L-lysine + 2-oxoglutarate <=> a [2-oxoglutarate dehydrogenase E2 protein] N6-S-succinyldihydrolipoyl-L-lysine + CO(2)  (intracellular)

107. MNXR11510_i, EC 6.3.4.6
   2 H(+) + urea-1-carboxylate + ADP + phosphate <=> urea + CO(2) + H2O + ATP  (intracellular)
   Genes: MetaCyc_GJNL_1313_MONOMER

108. MNXR62640_i, EC 2.5.1.3
   2 H(+) + 2-Methyl-4-amino-5-hydroxymethylpyrimidine diphosphate + 2-(2-carboxy-4-methylthiazol-5-yl)ethyl phosphate <=> diphosphate(3-) + CO(2) + thiamine(1+) monophosphate(2-)  (intracellular)
   Genes: MetaCyc_GJNL_119_MONOMER

109. MNXR62641_i, EC 2.5.1.3
   2 H(+) + 2-Methyl-4-amino-5-hydroxymethylpyrimidine diphosphate + (R,Z)- 2-(2-carboxy-4-methylthiazol-5(2H)-ylidene)ethyl phosphate <=> diphosphate(3-) + CO(2) + thiamine(1+) monophosphate(2-)  (intracellular)
   Genes: MetaCyc_GJNL_119_MONOMER

110. MNXR3069_i, EC 1.1.1.42
   D-threo-isocitrate(3-) + NADP(+) <=> CO(2) + 2-oxoglutarate + NADPH  (intracellular)
   Genes: MetaCyc_GJNL_171_MONOMER

111. MNXR20389_i, EC 1.4.4.2
   glycine + a [glycine-cleavage complex H protein] N6-lipoyl-L-lysine <=> a [glycine-cleavage complex H protein] N6-aminomethyldihydrolipoyl-L-lysine + CO(2)  (intracellular)
   Genes: MetaCyc_GJNL_718_MONOMER or MetaCyc_GJNL_719_MONOMER

112. MNXR24844_i, EC 2.7.7.72
   ATP + a tRNA precursor + 2 CTP(3-) <=> 3 diphosphate(3-) + a tRNA containing a 3' CCA end  (intracellular)
   Genes: MetaCyc_GJNL_528_MONOMER

113. MNXR36946_i, EC 3.6.1.19
   H2O + ribonucleoside triphosphate <=> H(+) + diphosphate(3-) + a nucleoside monophosphate  (intracellular)
   Genes: MetaCyc_GJNL_32_MONOMER

114. MNXR62054_i, EC 3.6.1.9
   H2O + a dinucleotide (nucleic acid) <=> 2 H(+) + 2 a nucleoside monophosphate  (intracellular)
   Genes: MetaCyc_GJNL_243_MONOMER or MetaCyc_GJNL_247_MONOMER or MetaCyc_GJNL_336_MONOMER

115. MNXR36848_i, EC 3.1.13.1
   a nucleoside monophosphate <=> RNase II degradation substrate mRNA  (intracellular)
   Genes: MetaCyc_GJNL_1470_MONOMER

116. MNXR37998_i, EC 3.1.13.1
   a tRNA precursor with a 5' extension and a long 3' trailer <=> a tRNA precursor with a 5' extension and a short 3' extension + a nucleoside monophosphate  (intracellular)
   Genes: MetaCyc_GJNL_1470_MONOMER

117. MNXR19665_i, EC 3.1.26.5
   a tRNA precursor with a 5' extension and a short 3' extension <=> a single-stranded RNA + a tRNA precursor with a short 3' extension  (intracellular)
   Genes: MetaCyc_GJNL_435_MONOMER or MetaCyc_GJNL_1470_MONOMER or MetaCyc_GJNL_1563_MONOMER

118. MNXR24308_i, EC 3.1.26.5
   a tRNA precursor with a 5' extension <=> a single-stranded RNA + an uncharged tRNA  (intracellular)
   Genes: MetaCyc_GJNL_435_MONOMER or MetaCyc_GJNL_1470_MONOMER or MetaCyc_GJNL_1563_MONOMER

119. MNXR19661_i, EC 3.1.26.12
   RNase E degradation substrate mRNA <=> a single-stranded RNA  (intracellular)
   Genes: MetaCyc_GJNL_1470_MONOMER

120. MNXR24321_i, EC 3.1.26.12
   RNase E mRNA processing substrate <=> RNase E processing product mRNA + a single-stranded RNA  (intracellular)
   Genes: MetaCyc_GJNL_1470_MONOMER

121. MNXR24322_i, EC 3.1.26.12
   5S rRNA + 2 a single-stranded RNA <=> 9S rRNA  (intracellular)
   Genes: MetaCyc_GJNL_1470_MONOMER

122. MNXR19663_i, EC 3.1.26.3
   RNase III mRNA processing substrate <=> RNase III processing product mRNA + 2 a single-stranded RNA  (intracellular)
   Genes: MetaCyc_GJNL_1470_MONOMER

123. MNXR24323_i, EC 3.1.26.12
   RNase G degradation substrate mRNA <=> 2 a single-stranded RNA  (intracellular)
   Genes: MetaCyc_GJNL_1470_MONOMER

124. MNXR38000_i, EC 2.7.7.56
   ribonucleoside diphosphate + an uncharged tRNA <=> a tRNA precursor with a short 3' extension + phosphate  (intracellular)
   Genes: MetaCyc_GJNL_427_MONOMER

125. MNXR19554_i, EC 2.7.1.160
   H2O + nicotinamide + ADP ribose 1'',2''-cyclic phosphate + an uncharged tRNA <=> NAD(+) + a 2'-phospho-[ligated tRNA]  (intracellular)

126. MNXR21892_i, EC 6.5.1.-
   diphosphate(3-) + AMP + a 2'-phospho-[ligated tRNA] <=> a 5' half-tRNA molecule with a 2',3' cyclic phosphate on its 3' end + ATP + a 3' half-tRNA molecule with a hydroxyl on its 5' end  (intracellular)

127. MNXR19678_i, EC 3.1.27.9
   a polycistronic tRNA precursor <=> a 5' half-tRNA molecule with a 2',3' cyclic phosphate on its 3' end + a tRNA intron + a 3' half-tRNA molecule with a hydroxyl on its 5' end  (intracellular)
   Genes: MetaCyc_GJNL_590_MONOMER

128. MNXR24190_i, EC 6.5.1.-
   a 3' half-tRNA molecule with a hydroxyl on its 5' end <=> a ligated tRNA  (intracellular)
   Genes: MetaCyc_GJNL_1369_MONOMER

129. [eIF5A-precursor]-deoxyhypusine:NAD+ oxidoreductase, EC 2.5.1.46
   H(+) + NADH(2-) + an [eIF5A-precursor]-N-(4-aminobutylidene)-lysine <=> an [eIF5A-precursor]-deoxyhypusine + NAD(+)  (intracellular)
   Genes: MetaCyc_GJNL_43_MONOMER

130. MNXR19533_i, EC 2.5.1.46
   H(+) + an [eIF5A-precursor]-deoxyhypusine + propane-1,3-diamine <=> spermidine(3+) + an [eIF5A-precursor]-lysine  (intracellular)
   Genes: MetaCyc_GJNL_43_MONOMER

131. MNXR62977_i
   an [eIF5A-precursor]-lysine + a [protein]-N-(4-aminobutylidene)-lysine <=> a [protein]-L-lysine + an [eIF5A-precursor]-N-(4-aminobutylidene)-lysine  (intracellular)
   Genes: MetaCyc_GJNL_43_MONOMER

132. MNXR62976_i
   H(+) + propane-1,3-diamine + a [protein]-N-(4-aminobutylidene)-lysine <=> N-[(E)-4-ammoniobutylidene]propane-1,3-diaminium + a [protein]-L-lysine  (intracellular)
   Genes: MetaCyc_GJNL_43_MONOMER

133. spermidine:NAD+ oxidoreductase, EC 2.5.1.46
   H(+) + NADH(2-) + N-[(E)-4-ammoniobutylidene]propane-1,3-diaminium <=> spermidine(3+) + NAD(+)  (intracellular)
   Genes: MetaCyc_GJNL_43_MONOMER

134. MNXR22917_i, EC 1.8.1.4
   H(+) + NADH(2-) + a [2-oxoglutarate dehydrogenase E2 protein] N6-lipoyl-L-lysine <=> a [2-oxoglutarate dehydrogenase E2 protein] N6-dihydrolipoyl-L-lysine + NAD(+)  (intracellular)

135. MNXR24313_i, EC 3.1.26.12
   a polycistronic tRNA precursor <=> a tRNA precursor with a 5' extension and a short 3' extension + a polycistronic tRNA precursor  (intracellular)
   Genes: MetaCyc_GJNL_1470_MONOMER

136. MNXR37999_i, EC 2.7.7.56
   ribonucleoside diphosphate + a tRNA precursor with a 5' extension <=> a tRNA precursor with a 5' extension and a short 3' extension + phosphate  (intracellular)
   Genes: MetaCyc_GJNL_427_MONOMER

137. MNXR24306_i, EC 3.1.26.12
   a polycistronic tRNA precursor <=> a polycistronic tRNA precursor + a tRNA precursor with a 5' extension and a long 3' trailer  (intracellular)
   Genes: MetaCyc_GJNL_1470_MONOMER

138. MNXR61655_i, EC 3.1.26.4
   H2O + a RNA-DNA hybrid <=> DNA + a nucleoside monophosphate  (intracellular)
   Genes: MetaCyc_GJNL_985_MONOMER

139. Deoxynucleoside triphosphate:DNA deoxynucleotidyltransferase, EC 2.7.7.31, 2.7.7.49, 2.7.7.7
   2'-deoxyribonucleoside triphosphate + DNA <=> diphosphate(3-) + DNA  (intracellular)
   Genes: MetaCyc_GJNL_400_MONOMER or MetaCyc_GJNL_630_MONOMER or MetaCyc_GJNL_950_MONOMER or MetaCyc_GJNL_1210_MONOMER or MetaCyc_GJNL_1358_MONOMER

140. MNXR63502_i, EC 2.7.7.75
   H(+) + ATP + molybdopterin(3-) <=> diphosphate(3-) + adenylyl-molybdopterin  (intracellular)
   Genes: MetaCyc_GJNL_299_MONOMER

141. adenylyl-molybdopterin:molybdate molybdate transferase (AMP-forming), EC 2.10.1.1
   H(+) + molybdic acid + adenylyl-molybdopterin <=> 3 H(+) + AMP + H2O + MoO2-molybdopterin cofactor  (intracellular)
   Genes: MetaCyc_GJNL_299_MONOMER

142. MNXR63860_i, EC 2.7.7.77
   H(+) + MoO2-molybdopterin cofactor + GTP <=> diphosphate(3-) + Mo(VI)-molybdopterin guanine dinucleotide  (intracellular)
   Genes: MetaCyc_GJNL_298_MONOMER or MetaCyc_GJNL_829_MONOMER

143. diphosphate phosphohydrolase, EC 3.6.1.1
   H(+) + 2 phosphate <=> diphosphate(3-) + H2O  (intracellular)
   Genes: MetaCyc_GJNL_643_MONOMER or MetaCyc_GJNL_962_MONOMER

144. MNXR63932_i, EC 2.7.7.41
   H(+) + a 1,2-diacylglycerol-3-phosphate + CTP(3-) <=> diphosphate(3-) + a CDP-2,3,4-saturated-diacylglycerol  (intracellular)
   Genes: MetaCyc_GJNL_438_MONOMER or MetaCyc_GJNL_1456_MONOMER

145. MNXR61937_i, EC 6.5.1.1
   diphosphate(3-) + AMP + deoxyribonucleotide <=> deoxyribonucleotide + ATP + (deoxynucleotides)(m)  (intracellular)
   Genes: MetaCyc_GJNL_838_MONOMER

146. MNXR20777_i, EC 6.5.1.4
   diphosphate(3-) + Cyclic-Phosphate-Terminated-RNAs + AMP <=> 3-Prime-Phosphate-Terminated-RNAs + ATP  (intracellular)
   Genes: MetaCyc_GJNL_813_MONOMER

147. MNXR14612_i, EC 2.7.7.48, 2.7.7.6
   diphosphate(3-) + RNA <=> RNA + ribonucleoside triphosphate  (intracellular)
   Genes: MetaCyc_GJNL_184_MONOMER or MetaCyc_GJNL_585_MONOMER or MetaCyc_GJNL_786_MONOMER or MetaCyc_GJNL_957_MONOMER or MetaCyc_GJNL_1125_MONOMER or MetaCyc_GJNL_1126_MONOMER or MetaCyc_GJNL_1127_MONOMER or MetaCyc_GJNL_1425_MONOMER or MetaCyc_GJNL_586_MONOMER

148. MNXR61660_i, EC 3.1.27.1, 3.1.27.5
   RNA + H2O <=> a 3' phosphooligonucleotide + nucleoside 3'-phosphate  (intracellular)
   Genes: MetaCyc_GJNL_1470_MONOMER

149. MNXR17217_i, EC 2.7.7.56, 2.7.7.8
   RNA + ribonucleoside diphosphate <=> RNA + phosphate  (intracellular)
   Genes: MetaCyc_GJNL_427_MONOMER

150. ATP:nucleoside-diphosphate phosphotransferase, EC 2.7.4.6
   H(+) + ATP + ribonucleoside diphosphate <=> ribonucleoside triphosphate + ADP  (intracellular)
   Genes: MetaCyc_GJNL_1281_MONOMER

151. 2'-Deoxyribonucleoside triphosphate:oxydized-thioredoxin 2'-oxidoreductase, EC 1.17.4.2
   thioredoxin + ribonucleoside triphosphate <=> thioredoxin disulfide + H2O + 2'-deoxyribonucleoside triphosphate  (intracellular)
   Genes: MetaCyc_GJNL_530_MONOMER

152. MNXR24114_i, EC 2.7.7.63
   H(+) + an apo glycine-cleavage complex H protein + lipoate + ATP <=> diphosphate(3-) + AMP + a [glycine-cleavage complex H protein] N6-lipoyl-L-lysine  (intracellular)
   Genes: MetaCyc_GJNL_1144_MONOMER

153. MNXR62758_i, EC 2.7.7.63
   AMP + a [glycine-cleavage complex H protein] N6-lipoyl-L-lysine <=> an apo glycine-cleavage complex H protein + lipoyl-AMP(1-)  (intracellular)
   Genes: MetaCyc_GJNL_1144_MONOMER

154. MNXR63595_i, EC 2.7.7.63
   AMP + a [lipoyl-carrier protein] N6-lipoyl-L-lysine <=> lipoyl-AMP(1-) + lipoylprotein  (intracellular)
   Genes: MetaCyc_GJNL_1144_MONOMER

155. MNXR24304_i, EC 2.1.3.-
   diphosphate(3-) + AMP + MONOMER0-4166 + phosphate <=> carbamoyl phosphate(2-) + EG10487-MONOMER + ATP  (intracellular)
   Genes: MetaCyc_GJNL_700_MONOMER

156. MNXR21418_i, EC 2.7.7.80
   a carboxy-adenylated small subunit of molybdopterin synthase + diphosphate(3-) <=> a small subunit of molybdopterin synthase + ATP  (intracellular)

157. MNXR20176_i, EC 6.3.4.15
   a biotinylated [BCCP monomer] + diphosphate(3-) + AMP <=> a [biotin-carboxyl-carrier protein monomer] + ATP + biotin  (intracellular)
   Genes: MetaCyc_GJNL_972_MONOMER

158. Itaconate:CoA ligase (GDP-forming), EC 6.2.1.4
   H(+) + CoA + itaconate(2-) + GTP <=> itaconyl-CoA(5-) + GDP(2-) + phosphate  (intracellular)
   Genes: MetaCyc_GJNL_1019_MONOMER or MetaCyc_GJNL_1250_MONOMER

159. MNXR22348_i
   NADH(2-) + H2O <=> (6S)-6beta-hydroxy-1,4,5,6-tetrahydronicotinamide adenine dinucleotide  (intracellular)

160. MNXR22349_i
   NADH(2-) + H2O <=> (6R)-6beta-hydroxy-1,4,5,6-tetrahydronicotinamide adenine dinucleotide  (intracellular)

161. MNXR9877_i, EC 3.6.1.18, 3.6.1.22, 3.6.1.9
   2 H(+) + AMP + NMNH <=> NADH(2-) + H2O  (intracellular)
   Genes: MetaCyc_GJNL_243_MONOMER or MetaCyc_GJNL_247_MONOMER or MetaCyc_GJNL_336_MONOMER

162. MNXR61978_i, EC 2.3.1.48
   acetyl-CoA(4-) + MNXM94345_i <=> an acetylated histone + CoA  (intracellular)
   Genes: MetaCyc_GJNL_1120_MONOMER

163. (R)-2-hydroxybutane-1,2,4-tricarboxylate hydro-lyase [(1R,2S)-1-hydroxybutane-1,2,4-tricarboxylate-forming], EC 4.2.1.114
   (1R,2S)-homoisocitrate <=> (2R)-homocitrate  (intracellular)
   Genes: ABOO_RS07395 [Aboo_1465] or ABOO_RS07400 [Aboo_1466]

164. 3-isopropylmalate dehydratase, EC 4.2.1.33
   (2S)-2-isopropylmalate(2-) <=> (2R,3S)-3-isopropylmalate(2-)  (intracellular)
   Genes: ABOO_RS00670 [Aboo_0129] or ABOO_RS00665 [Aboo_0128] or ABOO_RS01045 [Aboo_0200] or MetaCyc_GJNL_131_MONOMER or MetaCyc_GJNL_209_MONOMER or MetaCyc_GJNL_1511_MONOMER or MetaCyc_GJNL_1512_MONOMER

165. MNXR22215_i
   2 Fe(2+) + 2 dioxygen <=> 2 Fe(3+) + 2 superoxide  (intracellular)

166. MNXR62621_i
   H(+) + Fe(2+) + hydrogen peroxide <=> Fe(3+) + H2O + hydroxyl  (intracellular)

167. MNXR62372_i
   H(+) + 8-oxo-dGTP <=> dGTP(3-) + hydroxyl  (intracellular)

168. MNXR62371_i
   H(+) + 8-oxo-GTP <=> GTP + hydroxyl  (intracellular)

169. MNXR24255_i
   beta-D-ribose <=> aldehydo-D-ribose  (intracellular)

170. MNXR5507_i, EC 3.2.2.-
   H2O + cytidine <=> aldehydo-D-ribose + cytosine  (intracellular)

171. MNXR37313_i
   beta-D-glucose 1-phosphate(2-) <=> alpha-D-glucose 1-phosphate(2-)  (intracellular)

172. MNXR55299_i, EC 1.1.1.302
   H(+) + NADPH + 2,5-diamino-4-hydroxy-6-(5-phosphonatoribosylamino)pyrimidine(3-) <=> NADP(+) + 2,5-diamino-6-(5-phospho-D-ribitylamino)pyrimidin-4(3H)-one  (intracellular)
   Genes: MetaCyc_GJNL_430_MONOMER

173. MNXR63284_i, EC 1.1.1.36
   H(+) + NADPH + acetoacetyl-CoA <=> (R)-3-hydroxybutanoyl-CoA(4-) + NADP(+)  (intracellular)
   Genes: MetaCyc_GJNL_1318_MONOMER

174. MNXR5632_i, EC 1.1.1.-, 1.1.1.42
   H(+) + oxalatosuccinate(3-) + NADPH <=> D-threo-isocitrate(3-) + NADP(+)  (intracellular)

175. MNXR444_i, EC 4.2.1.3
   H2O + cis-aconitate(3-) <=> D-threo-isocitrate(3-)  (intracellular)
   Genes: MetaCyc_GJNL_1512_MONOMER

176. MNXR20373_i, EC 2.7.1.6
   H(+) + alpha-D-galactose 1-phosphate(2-) + ADP <=> ATP + alpha-D-galactose  (intracellular)
   Genes: MetaCyc_GJNL_549_MONOMER

177. MNXR19638_i, EC 3.1.13.4
   AMP <=> a mRNA with poly(A) tail  (intracellular)
   Genes: MetaCyc_GJNL_186_MONOMER

178. MNXR63326_i
   H2O + 1D-myo-inositol (2) monophosphate <=> myo-inositol + phosphate  (intracellular)

179. MNXR37344_i, EC 3.1.3.25
   H2O + myo-inositol monophosphate <=> myo-inositol + phosphate  (intracellular)
   Genes: MetaCyc_GJNL_82_MONOMER

180. MNXR58022_i, EC 3.1.3.25
   H2O + 1D-myo-inositol 6-phosphate(2-) <=> myo-inositol + phosphate  (intracellular)

181. MNXR62244_i, EC 3.1.3.25
   myo-inositol + phosphate <=> 1D-myo-inositol (5)-monophosphate + H2O  (intracellular)

182. MNXR2316_i, EC 6.3.3.2
   (6R)-5,10-methenyltetrahydrofolate + ADP + phosphate <=> (6S)-5-formyltetrahydrofolate(2-) + ATP  (intracellular)

183. MNXR19655_i, EC 3.1.22.4
   DNA combined with exogenous DNA to form a recombinational junction <=> resolution of recombinational junction formation of two intact strands  (intracellular)
   Genes: MetaCyc_GJNL_101_MONOMER

184. MNXR49662_i, EC 3.2.1.4
   cellodextrin <=> cellulose + H2O  (intracellular)
   Genes: MetaCyc_GJNL_546_MONOMER or MetaCyc_GJNL_1520_MONOMER or MetaCyc_GJNL_1479_MONOMER

185. MNXR62606_i, EC 3.1.1.29
   H2O + Asn-tRNA(Asn) <=> 2 H(+) + L-asparagine zwitterion + tRNA(Asn)  (intracellular)
   Genes: MetaCyc_GJNL_1326_MONOMER

186. MNXR61873_i, EC 3.1.1.29
   H2O + N-substituted aminoacyl-tRNA <=> an N-substituted amino acid + polynucleotide  (intracellular)
   Genes: MetaCyc_GJNL_1326_MONOMER

187. MNXR49336_i, EC 5.2.1.8
   peptidylproline (ω = 180) <=> peptidylproline (ω = 0)  (intracellular)
   Genes: MetaCyc_GJNL_304_MONOMER or MetaCyc_GJNL_1584_MONOMER

188. MNXR14470_i, EC 3.2.1.-, 3.2.1.20, 3.2.1.3
   H2O + nigerose <=> 2 alpha-D-glucose  (intracellular)
   Genes: MetaCyc_GJNL_546_MONOMER or MetaCyc_GJNL_1520_MONOMER

189. MNXR61838_i, EC 5.99.1.3
   ATP + double-stranded DNA <=> a negatively supercoiled DNA + ADP + phosphate  (intracellular)
   Genes: MetaCyc_GJNL_762_MONOMER or MetaCyc_GJNL_763_MONOMER or MetaCyc_GJNL_844_MONOMER or MetaCyc_GJNL_845_MONOMER or MetaCyc_GJNL_980_MONOMER

190. MNXR20040_i, EC 5.99.1.2
   a negatively supercoiled DNA <=> a relaxed DNA  (intracellular)
   Genes: MetaCyc_GJNL_345_MONOMER

191. MNXR24324_i, EC 3.1.13.1
   AMP + RNase II substrate with no poly-A tail <=> RNase II poly-A substrate mRNA  (intracellular)
   Genes: MetaCyc_GJNL_1470_MONOMER

192. MNXR24138_i, EC 4.2.99.18
   a DNA containing a apyrimidinic site <=> a damaged DNA pyrimidine  (intracellular)
   Genes: MetaCyc_GJNL_376_MONOMER or MetaCyc_GJNL_491_MONOMER or MetaCyc_GJNL_847_MONOMER

193. MNXR20028_i, EC 4.2.99.18
   a 3'-terminal unsaturated sugar + a 5'-phosphopolynucleotide <=> a DNA containing abasic site  (intracellular)
   Genes: MetaCyc_GJNL_376_MONOMER or MetaCyc_GJNL_491_MONOMER or MetaCyc_GJNL_847_MONOMER

194. MNXR22021_i, EC 3.1.1.1
   H2O + salicyl-6-hydroxy-2-cyclohexene-on-oyl <=> H(+) + salicyl alcohol + 6-hydroxy-2-cyclohexen-one-carboxylate  (intracellular)
   Genes: MetaCyc_GJNL_1443_MONOMER

195. MNXR22022_i, EC 3.1.1.1
   H2O + benzyl-6-hydroxy-2-cyclohexene-on-oyl <=> H(+) + benzyl alcohol + 6-hydroxy-2-cyclohexen-one-carboxylate  (intracellular)
   Genes: MetaCyc_GJNL_1443_MONOMER

196. MNXR22237_i, EC 3.1.1.1
   H2O + an all-trans-retinyl ester <=> oleate + all-trans-retinol  (intracellular)
   Genes: MetaCyc_GJNL_1443_MONOMER

197. MNXR62209_i, EC 3.1.1.1
   H2O + methyl (-)-jasmonate <=> H(+) + methanol + jasmonate  (intracellular)
   Genes: MetaCyc_GJNL_1443_MONOMER

198. MNXR21002_i, EC 3.1.1.1
   H(+) + methanol + indole-3-acetate <=> methyl indole-3-acetate + H2O  (intracellular)
   Genes: MetaCyc_GJNL_1443_MONOMER

199. MNXR24752_i, EC 3.1.1.1
   H(+) + methanol + salicylate <=> methyl salicylate + H2O  (intracellular)
   Genes: MetaCyc_GJNL_1443_MONOMER

200. MNXR62032_i, EC 5.1.99.1
   (S)-methylmalonyl-CoA <=> (R)-methylmalonyl-CoA  (intracellular)
   Genes: MetaCyc_GJNL_1403_MONOMER

201. MNXR56429_i, EC 3.1.3.3
   H(+) + serine zwitterion + phosphate <=> H(+) + O-phosphonatooxyserine(2-) + H2O  (intracellular)
   Genes: MetaCyc_GJNL_1399_MONOMER

202. MNXR63873_i, EC 2.7.7.-
   single-stranded DNA <=> a short RNA Segment  (intracellular)
   Genes: MetaCyc_GJNL_1270_MONOMER or MetaCyc_GJNL_1287_MONOMER

203. MNXR48354_i, EC 5.4.99.12
   a tRNA pseudouridine38-40 <=> a tRNA uridine38-40  (intracellular)
   Genes: MetaCyc_GJNL_1282_MONOMER

204. MNXR62102_i, EC 2.5.1.17
   ATP + cob(I)yrinate a,c-diamide <=> adenosylcob(III)yrinate a,c-diamide + triphosphate(4-)  (intracellular)
   Genes: MetaCyc_GJNL_1240_MONOMER

205. Acyl phosphate phosphohydrolase, EC 3.6.1.7
   H(+) + fatty acid anion + phosphate <=> acyl monophosphate + H2O  (intracellular)
   Genes: MetaCyc_GJNL_1207_MONOMER

206. MNXR21891_i, EC 3.1.4.-
   H2O + ADP ribose 1'',2''-cyclic phosphate <=> H(+) + ADP-D-ribose 1''-phosphate(4-)  (intracellular)

207. MNXR9408_i, EC 3.1.3.84
   H2O + ADP-D-ribose 1''-phosphate(4-) <=> ADP-D-ribose + phosphate  (intracellular)

208. MNXR61477_i, EC 3.8.1.10, 3.8.1.2
   H2O + an (S)-2-haloacid <=> (R)-2-hydroxyacid + halide  (intracellular)
   Genes: MetaCyc_GJNL_755_MONOMER

209. MNXR24365_i
   H2O + dATP + an oxidized flavodoxin <=> ATP + a reduced flavodoxin  (intracellular)

210. MNXR24363_i
   H2O + dCTP(3-) + an oxidized flavodoxin <=> a reduced flavodoxin + CTP(3-)  (intracellular)

211. MNXR24364_i
   H2O + an oxidized flavodoxin + dUTP(3-) <=> UTP (3-) + a reduced flavodoxin  (intracellular)

212. ATP:protein phosphotransferase, EC 2.7.1.13, 2.7.11.1, 2.7.11.10, 2.7.11.11, 2.7.11.12, 2.7.11.13, 2.7.11.17, 2.7.11.21, 2.7.11.22, 2.7.11.24, 2.7.11.25, 2.7.11.30, 2.7.11.8, 2.7.11.9, 2.7.12.1, 2.7.12.2
   ATP + protein polypeptide chain <=> a phosphoprotein + ADP  (intracellular)
   Genes: MetaCyc_GJNL_483_MONOMER or MetaCyc_GJNL_572_MONOMER or MetaCyc_GJNL_735_MONOMER

213. MNXR20180_i, EC 1.3.8.1
   crotonoyl-CoA(4-) + a reduced electron-transfer flavoprotein <=> an oxidized electron-transfer flavoprotein + butanoyl-CoA  (intracellular)

214. BIOMASS_REACTION
   glycine + L-tyrosine zwitterion + L-aspartate(1-) + L-lysinium(1+) + L-threonine zwitterion + L-isoleucine zwitterion + L-leucine zwitterion + L-valine zwitterion + L-argininium(1+) + L-asparagine zwitterion + glutamate(1-) + L-glutamine zwitterion + L-proline + L-histidine zwitterion + L-alanine zwitterion + L-serine + L-cysteine zwitterion + L-methionine zwitterion + L-phenylalanine + L-tryptophan zwitterion + AMP + GMP(3-) + CMP + UMP(2-) + dAMP + dGMP(2-) + dCMP(2-) + dTMP + glycogen + ATP => ADP + phosphate + biomass  (biomass)

215. MNXR24798_i, EC 2.7.8.12
   a prenyl-P-P-GlcNAc-ManNAc-P-Gro-(P-Gro)n + CDP-glycerol(2-) <=> a prenyl-P-P-GlcNAc-ManNAc-P-Gro-(P-Gro)n + CMP  (intracellular)
   Genes: MetaCyc_GJNL_726_MONOMER

216. MNXR63987_i, EC 1.17.4.-
   H2O + dADP + an oxidized NrdH glutaredoxin-like protein <=> ADP + a reduced NrdH glutaredoxin-like protein  (intracellular)

217. MNXR62119_i, EC 1.17.4.-
   CDP + an oxidized NrdH glutaredoxin-like protein <=> H2O + dCDP + a reduced NrdH glutaredoxin-like protein  (intracellular)

218. MNXR63986_i, EC 1.17.4.-
   UDP + a reduced NrdH glutaredoxin-like protein <=> H2O + dUDP + an oxidized NrdH glutaredoxin-like protein  (intracellular)